A KEGG organism pathway
Organism: Campylobacter coli CVM N29710 (Prokaryotes > Bacteria > Campylobacterota > Campylobacter)
The steps and any description are KEGG's general ones. This genome's genes are matched to them by orthology.

[Genes]
- G157_05700: poly(beta-D-mannuronate) O-acetylase [K19294]
- G157_05105: serine acetyltransferase [K00640; EC 2.3.1.30]

The pathway described above: Exopolysaccharide biosynthesis - Campylobacter coli CVM N29710
KEGG pathway ccc00543
Class: Metabolism > Glycan biosynthesis and metabolism
